One subsystem of Lactobacillus salivarius strain KLW005 (Tjmoutinho/Lactobacillus), a genome-scale metabolic model of Ligilactobacillus salivarius: 3 reactions and 2 genes.
The model file names no subsystems; reactions are grouped by the subsystem or pathway that their identifiers have in BiGG, VMH, KEGG or MetaCyc, so a group may be only a fragment of its pathway.

reaction | equation | compartment | EC | gene rule | PMID
4-hydroxy-5-phenyltetrahydro-1,3-oxazin-2-one:NAD+ oxidoreductase | NAD + 4-Hydroxy-5-phenyltetrahydro-1,3-oxazin-2-one ⇌ NADH + H+ + 5-Phenyl-1,3-oxazinane-2,4-dione | cytosol | 1.1.1.1 | 1624_.SBML_DOT__peg_._1122 or 1624_.SBML_DOT__peg_._314 | -
alcophosphamide:NAD+ oxidoreductase | NADH + H+ + Aldophosphamide ⇌ NAD + Alcophosphamide | cytosol | 1.1.1.1 | 1624_.SBML_DOT__peg_._1122 or 1624_.SBML_DOT__peg_._314 | -
2-phenyl-1,3-propanediol monocarbamate:NAD+ oxidoreductase | NAD + 2-Phenyl-1,3-propanediol monocarbamate ⇌ NADH + H+ + 3-Carbamoyl-2-phenylpropionaldehyde | cytosol | 1.1.1.1 | 1624_.SBML_DOT__peg_._1122 or 1624_.SBML_DOT__peg_._314 | -

Genes: 1624_.SBML_DOT__peg_._1122, 1624_.SBML_DOT__peg_._314

Subsystem: Drug metabolism - cytochrome P450